A KEGG organism pathway
Organism: Cutibacterium acnes TypeIA2 P.acn31 (Prokaryotes > Bacteria > Actinomycetota > Cutibacterium) (part 6 of 6)
The steps and any description are KEGG's general ones. This genome's genes are matched to them by orthology.

Further reactions
Maltodextrin <=> Maltose. Maltodextrin + H2O <=> Maltose (R11262, EC 3.2.1.1, 3.2.1.133). Catalysed by cyclomaltodextrinase / maltogenic alpha-amylase / neopullulanase: TIA2EST36_02945; maltose alpha-D-glucosyltransferase / alpha-amylase: TIA2EST36_05500.
Maltose <=> D-Glucose. Maltose + H2O <=> 2 D-Glucose (R00028, EC 3.2.1.20). Catalysed by alpha-glucosidase: TIA2EST36_07980, TIA2EST36_11410.
Maltose <=> alpha,alpha-Trehalose (R01557, EC 5.4.99.16). Catalysed by maltose alpha-D-glucosyltransferase / alpha-amylase: TIA2EST36_05500.
Maltose <=> D-Glucose. Amylose + n D-Glucose <=> n Maltose (R05196, EC 2.4.1.25). Catalysed by 4-alpha-glucanotransferase: TIA2EST36_08240.
Maltose <=> alpha-Maltose 1-phosphate. ATP + Maltose <=> ADP + alpha-Maltose 1-phosphate (R09945, EC 2.7.1.175). Catalysed by maltokinase: TIA2EST36_05495.
Tetrahydrobiopterin <=> 7,8-Dihydrobiopterin. Tetrahydrobiopterin + NADP+ <=> 7,8-Dihydrobiopterin + NADPH + H+ (R11765, EC 1.5.1.3). Catalysed by dihydrofolate reductase: TIA2EST36_08180.
Tyramine <=> 4-Hydroxyphenylacetaldehyde. Tyramine + H2O + Oxygen <=> 4-Hydroxyphenylacetaldehyde + Ammonia + Hydrogen peroxide (R02382, EC 1.4.3.4). Catalysed by monoamine oxidase: TIA2EST36_01285.
Galactosylceramide <=> GM4. Galactosylceramide + N-Acetylneuraminate <=> GM4 + H2O (R04018, EC 3.2.1.18). Catalysed by sialidase-1: TIA2EST36_03425, TIA2EST36_03430, TIA2EST36_07805.
L-Ribulose 5-phosphate <=> L-Ribulose. ATP + L-Ribulose <=> ADP + L-Ribulose 5-phosphate (R02439, EC 2.7.1.16). Catalysed by L-ribulokinase: TIA2EST36_11345.
Dopamine <=> 3,4-Dihydroxyphenylacetaldehyde. Dopamine + H2O + Oxygen <=> 3,4-Dihydroxyphenylacetaldehyde + Ammonia + Hydrogen peroxide (R04300, EC 1.4.3.4). Catalysed by monoamine oxidase: TIA2EST36_01285.
3-Methoxytyramine <=> 3-Methoxy-4-hydroxyphenylacetaldehyde. 3-Methoxytyramine + H2O + Oxygen <=> 3-Methoxy-4-hydroxyphenylacetaldehyde + Hydrogen peroxide + Ammonia (R04890, EC 1.4.3.4). Catalysed by monoamine oxidase: TIA2EST36_01285.
5-Oxoproline <=> L-Glutamate. ATP + 5-Oxoproline + 2 H2O <=> ADP + Orthophosphate + L-Glutamate (R00251, EC 3.5.2.9). Catalysed by 5-oxoprolinase (ATP-hydrolysing) subunit A: TIA2EST36_01425.
D-Tagatose 6-phosphate <=> D-Tagatose 1,6-bisphosphate. D-Tagatose 6-phosphate + ATP <=> D-Tagatose 1,6-bisphosphate + ADP (R03236, EC 2.7.1.11). Catalysed by 6-phosphofructokinase 1: TIA2EST36_11085; 6-phosphofructokinase 2: TIA2EST36_00735; ATP-dependent phosphofructokinase / diphosphate-dependent phosphofructokinase: TIA2EST36_00455.
D-Tagatose 6-phosphate <=> D-Tagatose 1,6-bisphosphate. CTP + D-Tagatose 6-phosphate <=> CDP + D-Tagatose 1,6-bisphosphate (R03237, EC 2.7.1.11). Catalysed by 6-phosphofructokinase 1: TIA2EST36_11085; 6-phosphofructokinase 2: TIA2EST36_00735.
D-Tagatose 6-phosphate <=> D-Tagatose 1,6-bisphosphate. UTP + D-Tagatose 6-phosphate <=> UDP + D-Tagatose 1,6-bisphosphate (R03238, EC 2.7.1.11). Catalysed by 6-phosphofructokinase 1: TIA2EST36_11085; 6-phosphofructokinase 2: TIA2EST36_00735.
D-Tagatose 6-phosphate <=> D-Tagatose 1,6-bisphosphate. ITP + D-Tagatose 6-phosphate <=> IDP + D-Tagatose 1,6-bisphosphate (R03239, EC 2.7.1.11). Catalysed by 6-phosphofructokinase 1: TIA2EST36_11085; 6-phosphofructokinase 2: TIA2EST36_00735.
Glycerone <=> Glycerone phosphate. Phosphoenolpyruvate + Glycerone <=> Pyruvate + Glycerone phosphate (R01012, EC 2.7.1.121). Catalysed by phosphoenolpyruvate---glycerone phosphotransferase subunit DhaK: TIA2EST36_09520; phosphoenolpyruvate---glycerone phosphotransferase subunit DhaL: TIA2EST36_09525; phosphoenolpyruvate---glycerone phosphotransferase subunit DhaM: TIA2EST36_09530.
L-Noradrenaline <=> 3,4-Dihydroxymandelaldehyde. L-Noradrenaline + H2O + Oxygen <=> 3,4-Dihydroxymandelaldehyde + Ammonia + Hydrogen peroxide (R02532, EC 1.4.3.4). Catalysed by monoamine oxidase: TIA2EST36_01285.
3,4-Dihydroxymandelaldehyde <=> L-Adrenaline. L-Adrenaline + H2O + Oxygen <=> 3,4-Dihydroxymandelaldehyde + Methylamine + Hydrogen peroxide (R02919, EC 1.4.3.4). Catalysed by monoamine oxidase: TIA2EST36_01285.
L-Metanephrine <=> 3-Methoxy-4-hydroxyphenylglycolaldehyde. L-Metanephrine + H2O + Oxygen <=> 3-Methoxy-4-hydroxyphenylglycolaldehyde + Hydrogen peroxide + Methylamine (R04894, EC 1.4.3.4). Catalysed by monoamine oxidase: TIA2EST36_01285.
3,4-Dihydroxymandelaldehyde <=> 3,4-Dihydroxyphenylethyleneglycol. 3,4-Dihydroxyphenylethyleneglycol + NAD+ <=> 3,4-Dihydroxymandelaldehyde + NADH + H+ (R04880, EC 1.1.1.1). Catalysed by alcohol dehydrogenase, propanol-preferring: TIA2EST36_02675.
L-Normetanephrine <=> 3-Methoxy-4-hydroxyphenylglycolaldehyde. L-Normetanephrine + H2O + Oxygen <=> 3-Methoxy-4-hydroxyphenylglycolaldehyde + Ammonia + Hydrogen peroxide (R04893, EC 1.4.3.4). Catalysed by monoamine oxidase: TIA2EST36_01285.
Galactitol <=> Galactitol 1-phosphate. Galactitol + Protein N(pi)-phospho-L-histidine <=> Galactitol 1-phosphate + Protein histidine (R05570, EC 2.7.1.200). Catalysed by galactitol PTS system EIIA component: TIA2EST36_00110, TIA2EST36_01815; galactitol PTS system EIIB component: TIA2EST36_00120, TIA2EST36_01775, TIA2EST36_01820; galactitol PTS system EIIC component: TIA2EST36_00115.
Arabinan <=> L-Arabinose. Arabinan + H2O <=> Arabinan + L-Arabinose (R01762, EC 3.2.1.55). Catalysed by alpha-L-arabinofuranosidase: TIA2EST36_11290.
sn-Glycerol 3-phosphate <=> Glycerol. sn-Glycerol 3-phosphate + H2O <=> Glycerol + Orthophosphate (R00841, EC 3.1.3.21). Catalysed by glycerol-1-phosphatase: TIA2EST36_06965.
sn-Glycerol 3-phosphate <=> Glycerone phosphate. sn-Glycerol 3-phosphate + NAD+ <=> Glycerone phosphate + NADH + H+ (R00842, EC 1.1.1.94). Catalysed by glycerol-3-phosphate dehydrogenase (NAD(P)+): TIA2EST36_11325.
sn-Glycerol 3-phosphate <=> Glycerone phosphate. sn-Glycerol 3-phosphate + NADP+ <=> Glycerone phosphate + NADPH + H+ (R00844, EC 1.1.1.94). Catalysed by glycerol-3-phosphate dehydrogenase (NAD(P)+): TIA2EST36_11325.
sn-Glycerol 3-phosphate <=> Glycerol. ATP + Glycerol <=> ADP + sn-Glycerol 3-phosphate (R00847, EC 2.7.1.30). Catalysed by glycerol kinase: TIA2EST36_11270.
sn-Glycerol 3-phosphate <=> Glycerone phosphate. sn-Glycerol 3-phosphate + FAD <=> Glycerone phosphate + FADH2 (R00848, EC 1.1.5.3). Catalysed by glycerol-3-phosphate dehydrogenase: TIA2EST36_11005; glycerol-3-phosphate dehydrogenase subunit B: TIA2EST36_11000; glycerol-3-phosphate dehydrogenase subunit C: glpC (TIA2EST36_10995).
N-Acetyl-D-glucosamine 6-phosphate <=> D-Glucosamine 6-phosphate. N-Acetyl-D-glucosamine 6-phosphate + H2O <=> D-Glucosamine 6-phosphate + Acetate (R02059, EC 3.5.1.25). Catalysed by N-acetylglucosamine-6-phosphate deacetylase: TIA2EST36_02385.
N-Acetyl-D-glucosamine 6-phosphate <=> N-Acetyl-D-mannosamine 6-phosphate (R02087, EC 5.1.3.9). Catalysed by N-acylglucosamine-6-phosphate 2-epimerase: TIA2EST36_09755.
N-Acetyl-D-glucosamine 6-phosphate <=> N-Acetylmuramic acid 6-phosphate. (R)-Lactate + N-Acetyl-D-glucosamine 6-phosphate <=> N-Acetylmuramic acid 6-phosphate + H2O (R08555, EC 4.2.1.126). Catalysed by N-acetylmuramic acid 6-phosphate etherase: murQ (TIA2EST36_05635).
Globotriaosylceramide <=> Globoside. H2O + Globoside <=> N-Acetyl-D-galactosamine + Globotriaosylceramide (R05963, EC 3.2.1.52). Catalysed by hexosaminidase: TIA2EST36_00325.
GM3 <=> GM2. GM2 + H2O <=> GM3 + N-Acetyl-D-galactosamine (R06004, EC 3.2.1.52). Catalysed by hexosaminidase: TIA2EST36_00325.
CDP-diacylglycerol <=> Phosphatidylglycerophosphate. CDP-diacylglycerol + sn-Glycerol 3-phosphate <=> CMP + Phosphatidylglycerophosphate (R01801, EC 2.7.8.5). Catalysed by CDP-diacylglycerol---glycerol-3-phosphate 3-phosphatidyltransferase: TIA2EST36_04975.
CDP-diacylglycerol + Phosphatidylglycerol <=> Cardiolipin. Phosphatidylglycerol + CDP-diacylglycerol <=> Cardiolipin + CMP (R02030, EC 2.7.8.41). Catalysed by cardiolipin synthase (CMP-forming): TIA2EST36_05335.
Cardiolipin <=> Phosphatidylglycerol. 2 Phosphatidylglycerol <=> Cardiolipin + Glycerol (R07390, EC 2.7.8.-). Catalysed by cardiolipin synthase A/B: TIA2EST36_08630.
D-Glucose 6-phosphate <=> D-Glucose. ATP + D-Glucose <=> ADP + D-Glucose 6-phosphate (R00299, EC 2.7.1.2). Catalysed by glucokinase: TIA2EST36_03625.
D-Glucose 6-phosphate <=> D-Fructose 6-phosphate (R00771, EC 5.3.1.9). Catalysed by glucose-6-phosphate isomerase: pgi.
D-Ornithine <=> (2R,4S)-2,4-Diaminopentanoate (R02461, EC 5.4.3.5). Catalysed by D-ornithine 4,5-aminomutase subunit beta: TIA2EST36_11155; D-ornithine 4,5-aminomutase subunit alpha: TIA2EST36_11150.
(2R,4S)-2,4-Diaminopentanoate <=> 2-Amino-4-oxopentanoic acid. (2R,4S)-2,4-Diaminopentanoate + H2O + NAD+ <=> 2-Amino-4-oxopentanoic acid + Ammonia + NADH + H+ (R04200, EC 1.4.1.12, 1.4.1.26). Catalysed by 2,4-diaminopentanoate dehydrogenase: TIA2EST36_11135.
(2R,4S)-2,4-Diaminopentanoate <=> 2-Amino-4-oxopentanoic acid. (2R,4S)-2,4-Diaminopentanoate + NADP+ + H2O <=> 2-Amino-4-oxopentanoic acid + NADPH + Ammonia + H+ (R04201, EC 1.4.1.12). Catalysed by 2,4-diaminopentanoate dehydrogenase: TIA2EST36_11135.
Lactosylceramide sulfate <=> Gangliotriaosylceramide-II3 sulfate. Gangliotriaosylceramide-II3 sulfate + H2O <=> Lactosylceramide sulfate + N-Acetyl-D-galactosamine (R12963, EC 3.2.1.52). Catalysed by hexosaminidase: TIA2EST36_00325.
Cys-Gly <=> Glycine + L-Cysteine. Cys-Gly + H2O <=> L-Cysteine + Glycine (R00899, EC 3.4.11.1, 3.4.11.2). Catalysed by leucyl aminopeptidase: TIA2EST36_03475; aminopeptidase N: TIA2EST36_07965, TIA2EST36_09670.
R-S-Cysteinylglycine <=> S-Substituted L-cysteine. R-S-Cysteinylglycine + H2O <=> S-Substituted L-cysteine + Glycine (R04951, EC 3.4.11.1, 3.4.11.2). Catalysed by leucyl aminopeptidase: TIA2EST36_03475; aminopeptidase N: TIA2EST36_07965, TIA2EST36_09670.
L-Fucose <=> L-Fuculose (R03163, EC 5.3.1.25, 5.3.1.3). Catalysed by L-fucose/D-arabinose isomerase: TIA2EST36_03050.
Peptide <=> L-Proline. Peptide + H2O <=> L-Proline + Peptide (R00135, EC 3.4.11.5). Catalysed by proline iminopeptidase: TIA2EST36_04605.
4-Hydroxy-2-oxoglutarate <=> Glyoxylate. 4-Hydroxy-2-oxoglutarate <=> Pyruvate + Glyoxylate (R00470, EC 4.1.3.42). Catalysed by 2-dehydro-3-deoxyphosphogluconate aldolase / (4S)-4-hydroxy-2-oxoglutarate aldolase: TIA2EST36_01845, TIA2EST36_10390.
L-Asparagine <=> L-Aspartate. L-Asparagine + H2O <=> L-Aspartate + Ammonia (R00485, EC 3.5.1.1). Catalysed by L-asparaginase: TIA2EST36_01825; L-asparaginase / beta-aspartyl-peptidase: TIA2EST36_10270, TIA2EST36_10275.
ITP <=> IMP. ITP + H2O <=> IMP + Diphosphate (R00720, EC 3.6.1.66). Catalysed by XTP/dITP diphosphohydrolase: TIA2EST36_08190.
ITP <=> IDP. ATP + IDP <=> ADP + ITP (R00722, EC 2.7.4.6). Catalysed by nucleoside-diphosphate kinase: TIA2EST36_04110.
Ethanol <=> Acetaldehyde. Ethanol + NADP+ <=> Acetaldehyde + NADPH + H+ (R00746, EC 1.1.1.2). Catalysed by alcohol dehydrogenase (NADP+): TIA2EST36_05300.
Ethanol <=> Acetaldehyde. Ethanol + NAD+ <=> Acetaldehyde + NADH + H+ (R00754, EC 1.1.1.1). Catalysed by alcohol dehydrogenase, propanol-preferring: TIA2EST36_02675.
D-Sorbitol <=> D-Fructose. D-Sorbitol + NAD+ <=> D-Fructose + NADH + H+ (R00875, EC 1.1.1.14). Catalysed by L-iditol 2-dehydrogenase: TIA2EST36_03115, TIA2EST36_04545.
Dolichyl phosphate D-mannose <=> GDP-mannose + Dolichyl phosphate. GDP-mannose + Dolichyl phosphate <=> GDP + Dolichyl phosphate D-mannose (R01009, EC 2.4.1.83). Catalysed by dolichol-phosphate mannosyltransferase: TIA2EST36_06055.
D-Ribose <=> D-Ribose 5-phosphate. ATP + D-Ribose <=> ADP + D-Ribose 5-phosphate (R01051, EC 2.7.1.15). Catalysed by ribokinase: TIA2EST36_00095.
Cob(I)alamin <=> Cobamide coenzyme. ATP + Cob(I)alamin <=> Triphosphate + Cobamide coenzyme (R01492, EC 2.5.1.17). Catalysed by cob(I)alamin adenosyltransferase: TIA2EST36_06130; cob(I)alamin adenosyltransferase: TIA2EST36_02130.
Deoxycytidine <=> dCMP. dCMP + H2O <=> Deoxycytidine + Orthophosphate (R01664, EC 3.1.3.5). Catalysed by 5'-nucleotidase: TIA2EST36_10170; 5'-nucleotidase: TIA2EST36_09555.
(R)-S-Lactoylglutathione <=> (R)-Lactate. (R)-S-Lactoylglutathione + H2O <=> Glutathione + (R)-Lactate (R01736, EC 3.1.2.6). Catalysed by hydroxyacylglutathione hydrolase: TIA2EST36_05775.
D-Glucosamine <=> D-Glucosamine 6-phosphate. ATP + D-Glucosamine <=> ADP + D-Glucosamine 6-phosphate (R01961, EC 2.7.1.8). Catalysed by glucosamine kinase: TIA2EST36_05650.
N-Methylhistamine <=> Methylimidazole acetaldehyde. N-Methylhistamine + H2O + Oxygen <=> Methylimidazole acetaldehyde + Ammonia + Hydrogen peroxide (R04674, EC 1.4.3.4). Catalysed by monoamine oxidase: TIA2EST36_01285.
Mannitol <=> D-Mannitol 1-phosphate. D-Mannitol 1-phosphate + H2O <=> Mannitol + Orthophosphate (R02167, EC 3.1.3.22). Catalysed by mannitol-1-/sugar-/sorbitol-6-phosphatase: TIA2EST36_00150.
Nicotinamide-beta-riboside <=> Nicotinamide. Nicotinamide-beta-riboside + Orthophosphate <=> Nicotinamide + alpha-D-Ribose 1-phosphate (R02294, EC 2.4.2.1). Catalysed by purine-nucleoside phosphorylase: TIA2EST36_08440.
Nicotinamide-beta-riboside <=> Nicotinamide D-ribonucleotide. Nicotinamide D-ribonucleotide + H2O <=> Nicotinamide-beta-riboside + Orthophosphate (R02323, EC 3.1.3.5). Catalysed by 5'-nucleotidase: TIA2EST36_10170; 5'-nucleotidase: TIA2EST36_09555.
Nicotinamide D-ribonucleotide <=> NAD+. NAD+ + H2O <=> AMP + Nicotinamide D-ribonucleotide (R00103, EC 3.6.1.22). Catalysed by NAD+ diphosphatase: TIA2EST36_06535.
Nicotinamide D-ribonucleotide <=> NAD+. ATP + Nicotinamide D-ribonucleotide <=> Diphosphate + NAD+ (R00137, EC 2.7.7.18). Catalysed by nicotinate-nucleotide adenylyltransferase: TIA2EST36_04175.
Nicotinamide D-ribonucleotide <=> Nicotinate D-ribonucleotide. Nicotinamide D-ribonucleotide + H2O <=> Nicotinate D-ribonucleotide + Ammonia (R02322, EC 3.5.1.42). Catalysed by nicotinamide-nucleotide amidase: TIA2EST36_04980.
Deoxycytidine <=> Deoxyuridine. Deoxycytidine + H2O <=> Deoxyuridine + Ammonia (R02485, EC 3.5.4.5). Catalysed by cytidine deaminase: TIA2EST36_08480.
Deoxyuridine <=> dUMP. ATP + Deoxyuridine <=> ADP + dUMP (R02099, EC 2.7.1.21). Catalysed by thymidine kinase: TIA2EST36_05190.
Deoxyuridine <=> dUMP. dUMP + H2O <=> Deoxyuridine + Orthophosphate (R02102, EC 3.1.3.5). Catalysed by 5'-nucleotidase: TIA2EST36_10170; 5'-nucleotidase: TIA2EST36_09555.
Deoxyuridine <=> Uracil. Deoxyuridine + Orthophosphate <=> Uracil + 2-Deoxy-D-ribose 1-phosphate (R02484, EC 2.4.2.4, 2.4.2.1). Catalysed by thymidine phosphorylase: TIA2EST36_06800; purine-nucleoside phosphorylase: TIA2EST36_08440.
Mannitol <=> D-Mannitol 1-phosphate. Protein N(pi)-phospho-L-histidine + Mannitol <=> Protein histidine + D-Mannitol 1-phosphate (R02704, EC 2.7.1.197). Catalysed by mannitol PTS system EIICBA or EIICB component: TIA2EST36_04550.
beta-D-Fructose 6-phosphate <=> alpha-D-Glucose 6-phosphate. alpha-D-Glucose 6-phosphate <=> beta-D-Fructose 6-phosphate (R02740, EC 5.3.1.9). Catalysed by glucose-6-phosphate isomerase: pgi.
2-Deoxy-D-ribose 5-phosphate <=> D-Glyceraldehyde 3-phosphate. 2-Deoxy-D-ribose 5-phosphate <=> D-Glyceraldehyde 3-phosphate + Acetaldehyde (R01066, EC 4.1.2.4). Catalysed by deoxyribose-phosphate aldolase: TIA2EST36_06015, TIA2EST36_09985.
2-Deoxy-D-ribose 5-phosphate <=> Deoxyribose. 2-Deoxy-D-ribose 5-phosphate + ADP <=> Deoxyribose + ATP (R02750, EC 2.7.1.15, 2.7.1.229). Catalysed by ribokinase: TIA2EST36_00095; deoxyribokinase: TIA2EST36_06000.
3-Oxoacyl-[acyl-carrier protein] <=> (3R)-3-Hydroxyacyl-[acyl-carrier protein]. (3R)-3-Hydroxyacyl-[acyl-carrier protein] + NADP+ <=> 3-Oxoacyl-[acyl-carrier protein] + NADPH + H+ (R02767, EC 1.1.1.100). Catalysed by 3-oxoacyl-[acyl-carrier protein] reductase: TIA2EST36_08885.
UDP-N-acetylmuramoyl-L-alanine <=> UDP-N-acetylmuramoyl-L-alanyl-D-glutamate. ATP + UDP-N-acetylmuramoyl-L-alanine + D-Glutamate <=> ADP + Orthophosphate + UDP-N-acetylmuramoyl-L-alanyl-D-glutamate (R02783, EC 6.3.2.9). Catalysed by UDP-N-acetylmuramoylalanine--D-glutamate ligase: murD (TIA2EST36_03790).
UDP-N-acetylmuramoyl-L-alanyl-gamma-D-glutamyl-L-lysine <=> UDPMurNAc(oyl-L-Ala-D-gamma-Glu-L-Lys-D-Ala-D-Ala). ATP + UDP-N-acetylmuramoyl-L-alanyl-gamma-D-glutamyl-L-lysine + D-Alanyl-D-alanine <=> ADP + Orthophosphate + UDPMurNAc(oyl-L-Ala-D-gamma-Glu-L-Lys-D-Ala-D-Ala) (R04573, EC 6.3.2.10). Catalysed by UDP-N-acetylmuramoyl-tripeptide--D-alanyl-D-alanine ligase: TIA2EST36_03780.
UDPMurNAc(oyl-L-Ala-D-gamma-Glu-L-Lys-D-Ala-D-Ala) <=> MurAc(oyl-L-Ala-D-gamma-Glu-L-Lys-D-Ala-D-Ala)-diphospho-undecaprenol. UDPMurNAc(oyl-L-Ala-D-gamma-Glu-L-Lys-D-Ala-D-Ala) + di-trans,poly-cis-Undecaprenyl phosphate <=> UMP + MurAc(oyl-L-Ala-D-gamma-Glu-L-Lys-D-Ala-D-Ala)-diphospho-undecaprenol (R05629, EC 2.7.8.13). Catalysed by phospho-N-acetylmuramoyl-pentapeptide-transferase: mraY.
MurAc(oyl-L-Ala-D-gamma-Glu-L-Lys-D-Ala-D-Ala)-diphospho-undecaprenol <=> Undecaprenyl-diphospho-N-acetylmuramoyl-(N-acetylglucosamine)-L-alanyl-gamma-D-glutamyl-L-lysyl-D-alanyl-D-alanine. MurAc(oyl-L-Ala-D-gamma-Glu-L-Lys-D-Ala-D-Ala)-diphospho-undecaprenol + UDP-N-acetyl-alpha-D-glucosamine <=> Undecaprenyl-diphospho-N-acetylmuramoyl-(N-acetylglucosamine)-L-alanyl-gamma-D-glutamyl-L-lysyl-D-alanyl-D-alanine + UDP (R05662, EC 2.4.1.227). Catalysed by UDP-N-acetylglucosamine--N-acetylmuramyl-(pentapeptide) pyrophosphoryl-undecaprenol N-acetylglucosamine transferase: TIA2EST36_03800.
Undecaprenyl-diphospho-N-acetylmuramoyl-(N-acetylglucosamine)-L-alanyl-gamma-D-glutamyl-L-lysyl-D-alanyl-D-alanine <=> Undecaprenyl-diphospho-N-acetylmuramoyl-(N-acetylglucosamine)-L-alanyl-D-isoglutaminyl-L-lysyl-D-alanyl-D-alanine. ATP + Undecaprenyl-diphospho-N-acetylmuramoyl-(N-acetylglucosamine)-L-alanyl-gamma-D-glutamyl-L-lysyl-D-alanyl-D-alanine + Ammonia <=> ADP + Orthophosphate + Undecaprenyl-diphospho-N-acetylmuramoyl-(N-acetylglucosamine)-L-alanyl-D-isoglutaminyl-L-lysyl-D-alanyl-D-alanine (R05030, EC 6.3.5.13). Catalysed by lipid II isoglutaminyl synthase (glutamine-hydrolysing): TIA2EST36_08100; lipid II isoglutaminyl synthase (glutamine-hydrolysing): TIA2EST36_08095.
XTP <=> Xanthosine 5'-phosphate. XTP + H2O <=> Xanthosine 5'-phosphate + Diphosphate (R02720, EC 3.6.1.66). Catalysed by XTP/dITP diphosphohydrolase: TIA2EST36_08190.
5-Hydroxyindoleacetaldehyde <=> Serotonin. Serotonin + H2O + Oxygen <=> 5-Hydroxyindoleacetaldehyde + Ammonia + Hydrogen peroxide (R02908, EC 1.4.3.4). Catalysed by monoamine oxidase: TIA2EST36_01285.
Pantetheine <=> Pantetheine 4'-phosphate. ATP + Pantetheine <=> ADP + Pantetheine 4'-phosphate (R02971, EC 2.7.1.33). Catalysed by type I pantothenate kinase: TIA2EST36_08810.
3-Mercaptolactate <=> Mercaptopyruvate. 3-Mercaptolactate + NAD+ <=> Mercaptopyruvate + NADH + H+ (R03104, EC 1.1.1.27). Catalysed by L-lactate dehydrogenase: TIA2EST36_00070, TIA2EST36_04390, TIA2EST36_09545.
UDP-N-acetylmuramoyl-L-alanine <=> UDP-N-acetylmuramate. ATP + UDP-N-acetylmuramate + L-Alanine <=> ADP + Orthophosphate + UDP-N-acetylmuramoyl-L-alanine (R03193, EC 6.3.2.8). Catalysed by UDP-N-acetylmuramate--alanine ligase: TIA2EST36_03805.
Carbamate <=> Carbamoyl phosphate. ATP + Carbamate <=> ADP + Carbamoyl phosphate (R01395, EC 2.7.2.2, 6.3.5.5). Catalysed by carbamate kinase: TIA2EST36_02910; carbamoyl-phosphate synthase large subunit: carB; carbamoyl-phosphate synthase small subunit: TIA2EST36_04935.
D-Allose 6-phosphate <=> D-Allulose 6-phosphate (R09030, EC 5.3.1.6). Catalysed by ribose 5-phosphate isomerase B: TIA2EST36_07945, TIA2EST36_11370.
L-Selenocysteine <=> L-Alanine + Hydrogen selenide. L-Selenocysteine + Reduced acceptor <=> Hydrogen selenide + L-Alanine + Acceptor (R03599, EC 4.4.1.16). Catalysed by cysteine desulfurase / selenocysteine lyase: TIA2EST36_07730.
Glutaminyl-tRNA <=> L-Glutamine. ATP + L-Glutamine + tRNA(Gln) <=> AMP + Diphosphate + Glutaminyl-tRNA (R03652, EC 6.1.1.18). Catalysed by glutaminyl-tRNA synthetase: TIA2EST36_09130.
Aminoacetone <=> Methylglyoxal. Aminoacetone + H2O + Oxygen <=> Methylglyoxal + Ammonia + Hydrogen peroxide (R02529, EC 1.4.3.4). Catalysed by monoamine oxidase: TIA2EST36_01285.
Glutaminyl-tRNA <=> L-Glutamyl-tRNA(Gln). Glutaminyl-tRNA + L-Glutamate + Orthophosphate + ADP <=> L-Glutamyl-tRNA(Gln) + L-Glutamine + ATP + H2O (R03905, EC 6.3.5.7). Catalysed by aspartyl-tRNA(Asn)/glutamyl-tRNA(Gln) amidotransferase subunit A: gatA (TIA2EST36_05550); aspartyl-tRNA(Asn)/glutamyl-tRNA(Gln) amidotransferase subunit B: gatB (TIA2EST36_05555); aspartyl-tRNA(Asn)/glutamyl-tRNA(Gln) amidotransferase subunit C: TIA2EST36_05545.
Globoside <=> alpha-D-Galactosyl-(1->4)-beta-D-galactosyl-(1->4)-beta-D-glucosyl-(1<->1)-ceramide. alpha-D-Galactosyl-(1->4)-beta-D-galactosyl-(1->4)-beta-D-glucosyl-(1<->1)-ceramide + N-Acetyl-D-galactosamine <=> Globoside + H2O (R04184, EC 3.2.1.52). Catalysed by hexosaminidase: TIA2EST36_00325.
N-Acetyl-D-galactosaminyl-(N-acetylneuraminyl)-D-galactosyl-D-glucosylceramide <=> GM3. N-Acetyl-D-galactosaminyl-(N-acetylneuraminyl)-D-galactosyl-D-glucosylceramide + H2O <=> GM3 + N-Acetyl-D-galactosamine (R04586, EC 3.2.1.52). Catalysed by hexosaminidase: TIA2EST36_00325.
GM3 <=> Lactosylceramide. Lactosylceramide + N-Acetylneuraminate <=> GM3 + H2O (R03491, EC 3.2.1.18). Catalysed by sialidase-1: TIA2EST36_03425, TIA2EST36_03430, TIA2EST36_07805.
Phenylpropanoate <=> trans-Cinnamate. Phenylpropanoate + NAD+ <=> trans-Cinnamate + NADH + H+ (R02252, EC 1.3.1.31). Catalysed by 2-enoate reductase: TIA2EST36_07715.
Phenylpropanoate <=> cis-3-(Carboxy-ethyl)-3,5-cyclo-hexadiene-1,2-diol. Phenylpropanoate + Oxygen + NADH + H+ <=> cis-3-(Carboxy-ethyl)-3,5-cyclo-hexadiene-1,2-diol + NAD+ (R06782, EC 1.14.12.19). Catalysed by 3-phenylpropionate/trans-cinnamate dioxygenase ferredoxin reductase component: TIA2EST36_00715; 3-phenylpropionate/trans-cinnamate dioxygenase ferredoxin component: TIA2EST36_07740.
5-Hydroxykynurenamine <=> 4,6-Dihydroxyquinoline. 5-Hydroxykynurenamine + H2O + Oxygen <=> 4,6-Dihydroxyquinoline + Ammonia + Hydrogen peroxide + H2O (R04908, EC 1.4.3.4). Catalysed by monoamine oxidase: TIA2EST36_01285.
L-Selenomethionine <=> Selenomethionyl-tRNA(Met). ATP + L-Selenomethionine + tRNA(Met) <=> AMP + Diphosphate + Selenomethionyl-tRNA(Met) (R04773, EC 6.1.1.10). Catalysed by methionyl-tRNA synthetase: TIA2EST36_08470.
D-Urobilinogen <=> Bilirubin beta-diglucuronide. Bilirubin beta-diglucuronide + 2 H2O + 3 Reduced acceptor <=> D-Urobilinogen + 2 D-Glucuronate + 3 Acceptor (R04979, EC 3.2.1.31). Catalysed by beta-glucuronidase: TIA2EST36_11415.
GA2 <=> Lactosylceramide. GA2 + H2O <=> Lactosylceramide + N-Acetyl-D-galactosamine (R03492, EC 3.2.1.52). Catalysed by hexosaminidase: TIA2EST36_00325.
trans-3-Chloroallyl aldehyde <=> trans-3-Chloro-2-propene-1-ol. trans-3-Chloro-2-propene-1-ol + NAD+ <=> trans-3-Chloroallyl aldehyde + NADH + H+ (R05233, EC 1.1.1.1). Catalysed by alcohol dehydrogenase, propanol-preferring: TIA2EST36_02675.
cis-3-Chloroallyl aldehyde <=> cis-3-Chloro-2-propene-1-ol. cis-3-Chloro-2-propene-1-ol + NAD+ <=> cis-3-Chloroallyl aldehyde + NADH + H+ (R05234, EC 1.1.1.1). Catalysed by alcohol dehydrogenase, propanol-preferring: TIA2EST36_02675.
Cobalt-precorrin 3 <=> Cobalt-precorrin 4. Cobalt-precorrin 3 + S-Adenosyl-L-methionine <=> Cobalt-precorrin 4 + S-Adenosyl-L-homocysteine (R05809, EC 2.1.1.131). Catalysed by cobalt-precorrin 5A hydrolase / cobalt-factor III methyltransferase / precorrin-3B C17-methyltransferase: TIA2EST36_02055.
D-Sorbitol <=> Sorbitol 6-phosphate. Protein N(pi)-phospho-L-histidine + D-Sorbitol <=> Protein histidine + Sorbitol 6-phosphate (R05820, EC 2.7.1.198). Catalysed by glucitol/sorbitol PTS system EIIA component: TIA2EST36_01770, TIA2EST36_07435; glucitol/sorbitol PTS system EIIB component: TIA2EST36_07430; glucitol/sorbitol PTS system EIIC component: TIA2EST36_07425.
1D-chiro-Inositol <=> 1-Keto-D-chiro-inositol. 1D-chiro-Inositol + NAD+ <=> 1-Keto-D-chiro-inositol + NADH + H+ (R09951, EC 1.1.1.369). Catalysed by myo-inositol 2-dehydrogenase / D-chiro-inositol 1-dehydrogenase: TIA2EST36_02310.
(S)-2-Aminobutanoate <=> 2-Oxobutanoate. (S)-2-Aminobutanoate + 2-Oxoglutarate <=> 2-Oxobutanoate + L-Glutamate (R10991, EC 2.6.1.42). Catalysed by branched-chain amino acid aminotransferase: TIA2EST36_06805.
Acyl-[acyl-carrier protein] + Malonyl-[acyl-carrier protein] <=> 3-Oxoacyl-[acyl-carrier protein] + CO2 + Acyl-carrier protein (R02768, EC 2.3.1.179). Catalysed by 3-oxoacyl-[acyl-carrier-protein] synthase II: TIA2EST36_04850.

Other genes on the map
TIA2EST36_06175: ATP synthase F0, A subunit [K02108]
TIA2EST36_06165: ATP synthase F0F1 subunit B [K02109]
TIA2EST36_06170: ATP synthase subunit C [K02110]
TIA2EST36_06155: F0F1 ATP synthase subunit alpha [K02111; EC 7.1.2.2, 7.2.2.1]
TIA2EST36_06145: F0F1 ATP synthase subunit beta [K02112; EC 7.1.2.2, 7.2.2.1]
TIA2EST36_06160: ATP synthase F1, delta subunit [K02113]
TIA2EST36_06140: ATP synthase F1, epsilon subunit [K02114]
TIA2EST36_06150: ATP synthase F1, gamma subunit [K02115]
TIA2EST36_03515: cytochrome c oxidase, subunit I [K02274; EC 7.1.1.9]
TIA2EST36_03510: cytochrome c oxidase, subunit II [K02275; EC 7.1.1.9]
TIA2EST36_03575: cytochrome c oxidase, subunit III [K02276; EC 7.1.1.9]
nagB (TIA2EST36_02345): glucosamine-6-phosphate deaminase [K02564; EC 3.5.99.6]
TIA2EST36_03770: penicillin-binding protein, transpeptidase domain protein [K03587; EC 3.4.16.4]
TIA2EST36_00780: pyridine nucleotide-disulfide oxidoreductase [K03885; EC 1.6.5.9]
TIA2EST36_03570: ubiquinol cytochrome C oxidoreductase, cytochrome C1 subunit [K03889; EC 7.1.1.8]
TIA2EST36_03565: Tat (twin-arginine translocation) pathway signal sequence [K03890; EC 7.1.1.8]
TIA2EST36_03560: cytochrome b/b6 family protein [K03891; EC 7.1.1.8]
TIA2EST36_00940: penicillin-binding protein, transpeptidase domain protein [K05364]
TIA2EST36_01315: D-alanyl-D-alanine carboxypeptidase/D-alanyl-D-alanine-endopeptidase [K07259; EC 3.4.16.4, 3.4.21.-]
TIA2EST36_05620: beta-lactamase [K21469; EC 3.4.16.4]
TIA2EST36_03520: hypothetical protein [K27109; EC 7.1.1.9]

The pathway described above: Metabolic pathways - Cutibacterium acnes TypeIA2 P.acn31
KEGG pathway pax01100

Modules complete in this genome
Serine biosynthesis, glycerate-3P => serine (M00020)
Cysteine biosynthesis, serine => cysteine (M00021)
C10-C20 isoprenoid biosynthesis, bacteria (M00364)
C10-C20 isoprenoid biosynthesis, archaea (M00365)
Histidine biosynthesis, PRPP => histidine (M00026)
Ornithine biosynthesis, glutamate => ornithine (M00028)
De novo purine biosynthesis, PRPP + glutamine => IMP (M00048)
Adenine ribonucleotide biosynthesis, IMP => ADP,ATP (M00049)
Guanine ribonucleotide biosynthesis, IMP => GDP,GTP (M00050)
Pyrimidine ribonucleotide biosynthesis, UMP => UDP/UTP,CDP/CTP (M00052)
Deoxyribonucleotide biosynthesis, ADP/GDP/CDP/UDP => dATP/dGTP/dCTP/dUTP (M00053)
beta-Oxidation, acyl-CoA synthesis (M00086)
Glucuronate degradation, glucuronate => pyruvate + glyceraldehyde-3P (M00061)
C1-unit interconversion, prokaryotes (M00140)
NADH:quinone oxidoreductase, prokaryotes (M00144)
Citrate cycle, first carbon oxidation, oxaloacetate => 2-oxoglutarate (M00010)
Citrate cycle, second carbon oxidation, 2-oxoglutarate => oxaloacetate (M00011)
Glycolysis, core module involving three-carbon compounds (M00002)
Pentose phosphate pathway (Pentose phosphate cycle) (M00004)
PRPP biosynthesis, ribose-5P => PRPP (M00005)
Pentose phosphate pathway, oxidative phase, glucose-6P => ribulose-5P (M00006)
Glycolysis (Embden-Meyerhof pathway), glucose => pyruvate (M00001)
Pentose phosphate pathway, non-oxidative phase, fructose-6P => ribose-5P (M00007)
Citrate cycle (TCA cycle, Krebs cycle) (M00009)
Proline biosynthesis, glutamate => proline (M00015)
Lysine biosynthesis, succinyl-DAP pathway, aspartate => lysine (M00016)
Threonine biosynthesis, aspartate => homoserine => threonine (M00018)
Coenzyme A biosynthesis, pantothenate => CoA (M00120)
Biotin biosynthesis, pimeloyl-ACP/CoA => biotin (M00123)
C5 isoprenoid biosynthesis, non-mevalonate pathway (M00096)
Cytochrome bc1 complex respiratory unit (M00151)
Cytochrome c oxidase, prokaryotes (M00155)
UDP-Glc biosynthesis, Glc => UDP-Glc (M00549)
Glycine cleavage system (M00621)
F-type ATPase, prokaryotes and chloroplasts (M00157)
Biotin biosynthesis, BioW pathway, pimelate => pimeloyl-CoA => biotin (M00577)
Pyruvate oxidation, pyruvate => acetyl-CoA (M00307)
Arginine biosynthesis, ornithine => arginine (M00844)
Glycogen degradation, glycogen => glucose-6P (M00855)
Lipoic acid biosynthesis, plants and bacteria, octanoyl-ACP => dihydrolipoyl-E2/H (M00881)
Pyrimidine deoxyribonucleotide biosynthesis, UDP => dTTP (M00938)
UDP-GlcNAc biosynthesis, prokaryotes, Fru-6P => UDP-GlcNAc (M00909)
Pyridoxal phosphate biosynthesis, R5P + glyceraldehyde-3P + glutamine => pyridoxal-P (M00916)
Thiamine salvage pathway, HMP/HET => TMP (M00899)
UDP-MurNAc biosynthesis, Fru-6P => UDP-MurNAc (M00995)
GDP-Man biosynthesis, Fru-6P => GDP-Man (M01000)

Related pathways
Glycolysis / Gluconeogenesis; Citrate cycle (TCA cycle); Pentose phosphate pathway; Pentose and glucuronate interconversions; Fructose and mannose metabolism; Galactose metabolism; Ascorbate and aldarate metabolism; Fatty acid biosynthesis; Fatty acid degradation; Ubiquinone and other terpenoid-quinone biosynthesis; Oxidative phosphorylation; Arginine biosynthesis; Purine metabolism; Pyrimidine metabolism; Alanine, aspartate and glutamate metabolism; Glycine, serine and threonine metabolism; Monobactam biosynthesis; Cysteine and methionine metabolism; Valine, leucine and isoleucine degradation; Valine, leucine and isoleucine biosynthesis; Lysine biosynthesis; Lysine degradation; Arginine and proline metabolism; Carbapenem biosynthesis; Histidine metabolism; Tyrosine metabolism; Phenylalanine metabolism; Tryptophan metabolism; Phenylalanine, tyrosine and tryptophan biosynthesis; Novobiocin biosynthesis; beta-Alanine metabolism; Taurine and hypotaurine metabolism; Selenocompound metabolism; Cyanoamino acid metabolism; D-Amino acid metabolism; Glutathione metabolism; Starch and sucrose metabolism; Other glycan degradation; Other types of O-glycan biosynthesis; Mannose type O-glycan biosynthesis; Amino sugar and nucleotide sugar metabolism; Streptomycin biosynthesis; O-Antigen nucleotide sugar biosynthesis; O-Antigen repeat unit biosynthesis; Exopolysaccharide biosynthesis; Peptidoglycan biosynthesis; Teichoic acid biosynthesis; Glycerolipid metabolism; Inositol phosphate metabolism; Glycerophospholipid metabolism; Sphingolipid metabolism; Pyruvate metabolism; Glyoxylate and dicarboxylate metabolism; Propanoate metabolism; Butanoate metabolism; C5-Branched dibasic acid metabolism; One carbon pool by folate; Methane metabolism; Carbon fixation by Calvin cycle; Other carbon fixation pathways; Thiamine metabolism; Riboflavin metabolism; Vitamin B6 metabolism; Nicotinate and nicotinamide metabolism; Pantothenate and CoA biosynthesis; Biotin metabolism; Lipoic acid metabolism; Folate biosynthesis; Porphyrin metabolism; Terpenoid backbone biosynthesis; Nitrogen metabolism; Sulfur metabolism; Biosynthesis of various other secondary metabolites; Biosynthesis of various antibiotics
